AA5 (Toepfer-Lab/C7-maize-syncom): Lipopolysaccharide Biosynthesis / Recycling
Organism: an organism or community that the file does not name
11 reactions and 11 genes.
The model file names no subsystems; reactions are grouped by the subsystem or pathway that their identifiers have in BiGG, VMH, KEGG or MetaCyc, so a group may be only a fragment of its pathway.

1. 3-deoxy -D-manno-octulosonic -acid 8-phosphate synthase, EC 2.5.1.55
   D-Arabinose 5-phosphate + H2O + Phosphoenolpyruvate => 3-Deoxy-D-manno-octulosonate 8-phosphate + Phosphate  (cytosol)
   Genes: WP_079241809.1

2. 3-deoxy-manno-octulosonate-8-phosphatase, EC 3.1.3.45
   H2O + 3-Deoxy-D-manno-octulosonate 8-phosphate => 3-Deoxy-D-manno-2-octulosonate + Phosphate  (cytosol)
   Genes: WP_034694018.1

3. 3-deoxy-manno-octulosonate cytidylyltransferase, EC 2.7.7.38
   CTP + 3-Deoxy-D-manno-2-octulosonate => CMP-3-deoxy-D-manno-octulosonate + Diphosphate  (cytosol)
   Genes: WP_079241825.1

4. 3-deoxy-D-manno-octulosonic acid transferase, EC 2.4.99.12
   CMP-3-deoxy-D-manno-octulosonate + 2,3,2'3'-Tetrakis(beta-hydroxymyristoyl)-D-glucosaminyl-1,6-beta-D-glucosamine 1,4'-bisphosphate => CMP + H+ + KDO-lipid IV(A)  (cytosol)
   Genes: WP_079243331.1

5. 3-deoxy-D-manno-octulosonic acid transferase, EC 2.4.99.13
   CMP-3-deoxy-D-manno-octulosonate + KDO-lipid IV(A) => CMP + H+ + KDO(2)-lipid IV(A)  (cytosol)
   Genes: WP_079243331.1

6. UDP-N-acetylglucosamine acyltransferase, EC 2.3.1.129
   (R)-3-Hydroxytetradecanoyl-[acyl-carrier protein] + UDP-N-acetyl-D-glucosamine <=> Acyl carrier protein + UDP-3-O-(3-hydroxytetradecanoyl)-N-acetylglucosamine  (cytosol)
   Genes: WP_002976354.1 or WP_062674059.1

7. UDP-3-O-acetylglucosamine deacetylase, EC 3.5.1.108
   H2O + UDP-3-O-(3-hydroxytetradecanoyl)-N-acetylglucosamine => Acetate + UDP-3-O-(3-hydroxytetradecanoyl)-D-glucosamine  (cytosol)

8. UDP-3-O-(3-hydroxymyristoyl)glucosamine acyltransferase, EC 2.3.1.191
   (R)-3-Hydroxytetradecanoyl-[acyl-carrier protein] + UDP-3-O-(3-hydroxytetradecanoyl)-D-glucosamine => Acyl carrier protein + H+ + UDP-2,3-bis(3-hydroxytetradecanoyl)glucosamine  (cytosol)
   Genes: WP_062674061.1 or WP_079242905.1

9. Lipid A disaccaride synthase, EC 2.4.1.182
   2,3-Bis(3-hydroxytetradecanoyl)-beta-D-glucosaminyl 1-phosphate + UDP-2,3-bis(3-hydroxytetradecanoyl)glucosamine => H+ + Lipid A Disaccharide + UDP  (cytosol)
   Genes: WP_079243307.1

10. Tetraacyldisaccharide 4'kinase, EC 2.7.1.130
   ATP + Lipid A Disaccharide => ADP + H+ + 2,3,2'3'-Tetrakis(beta-hydroxymyristoyl)-D-glucosaminyl-1,6-beta-D-glucosamine 1,4'-bisphosphate  (cytosol)
   Genes: WP_079243242.1

11. UDP-sugar hydrolase, EC 3.6.1.54
   H2O + UDP-2,3-bis(3-hydroxytetradecanoyl)glucosamine => 2 H+ + 2,3-Bis(3-hydroxytetradecanoyl)-beta-D-glucosaminyl 1-phosphate + UMP  (cytosol)
   Genes: WP_079243019.1

Genes: WP_079241825.1, WP_034694018.1, WP_079241809.1, WP_079243307.1, WP_079243331.1, WP_079243242.1, WP_062674061.1, WP_079242905.1, WP_002976354.1, WP_062674059.1, WP_079243019.1